Oxidative Phosphorylation in Comamonas aquatica CJG
Subsystem of EMBL GEMs Comamonas aquatica CJG, a genome-scale metabolic model of Comamonas aquatica CJG. It holds 23 reactions and 34 genes.
The model file names no subsystems; reactions are grouped by the subsystem or pathway that their identifiers have in BiGG, VMH, KEGG or MetaCyc, so a group may be only a fragment of its pathway.

1. Cytochrome oxidase bd (ubiquinol-8: 2 protons)
   2 H+ [cytosol] + 0.5 O2 [cytosol] + Ubiquinol-8 [cytosol] → H2O [cytosol] + Ubiquinone-8 [cytosol] + 2 H+ [extracellular space]
   Genes: WP_045267128.1 and WP_045267129.1

2. Cytochrome oxidase bd (ubiquinol-8: 2 protons) (periplasm)
   2 H+ [cytosol] + 0.5 O2 [cytosol] + Ubiquinol-8 [cytosol] → H2O [cytosol] + Ubiquinone-8 [cytosol] + 2 H+ [periplasm]
   Genes: WP_045267128.1 and WP_045267129.1

3. Cytochrome oxidase bo3 (ubiquinol-8: 2.5 protons)
   2.5 H+ [cytosol] + 0.5 O2 [cytosol] + Ubiquinol-8 [cytosol] → H2O [cytosol] + Ubiquinone-8 [cytosol] + 2.5 H+ [extracellular space]
   Genes: cyoD and cyoC and WP_042414464.1 and WP_045267527.1

4. Cytochrome oxidase bo3 (ubiquinol-8: 4 protons) (periplasm)
   4 H+ [cytosol] + 0.5 O2 [cytosol] + Ubiquinol-8 [cytosol] → H2O [cytosol] + Ubiquinone-8 [cytosol] + 4 H+ [periplasm]
   Genes: cyoD and cyoC and WP_042414464.1 and WP_045267527.1

5. Glucose dehydrogenase (ubiquinone-8 as acceptor) (periplasm)
   Ubiquinone-8 [cytosol] + D-Glucose [periplasm] + H2O [periplasm] → Ubiquinol-8 [cytosol] + D-Gluconate [periplasm] + H+ [periplasm]
   Genes: WP_045266723.1

6. L-Lactate dehydrogenase (ubiquinone), EC 1.1.2.3
   L-Lactate + Ubiquinone-8 → Pyruvate + Ubiquinol-8  (cytosol)
   Genes: WP_045266213.1 or WP_045267222.1

7. NADH dehydrogenase (ubiquinone-8 )
   H+ + Nicotinamide adenine dinucleotide - reduced + Ubiquinone-8 → Nicotinamide adenine dinucleotide + Ubiquinol-8  (cytosol)
   Genes: WP_045266330.1 or WP_045267064.1

8. NADH dehydrogenase (demethylmenaquinone-8 & 0 protons)
   2-Demethylmenaquinone 8 + H+ + Nicotinamide adenine dinucleotide - reduced → 2-Demethylmenaquinol 8 + Nicotinamide adenine dinucleotide  (cytosol)
   Genes: WP_045267064.1

9. NADPH Quinone Reductase (Ubiquinone-8)
   H+ + Nicotinamide adenine dinucleotide phosphate - reduced + Ubiquinone-8 → Nicotinamide adenine dinucleotide phosphate + Ubiquinol-8  (cytosol)
   Genes: WP_045267400.1

10. NAD transhydrogenase, EC 1.6.1.3
   Nicotinamide adenine dinucleotide + Nicotinamide adenine dinucleotide phosphate - reduced → Nicotinamide adenine dinucleotide - reduced + Nicotinamide adenine dinucleotide phosphate  (cytosol)
   Genes: WP_045266533.1 and WP_045266534.1

11. QRr
   H+ + Nicotinamide adenine dinucleotide phosphate - reduced + Ubiquinone → Nicotinamide adenine dinucleotide phosphate + Ubiquinol  (cytosol)
   Genes: WP_045267818.1

12. Succinate dehyrdogenase
   Flavin adenine dinucleotide reduced + Ubiquinone-8 → Flavin adenine dinucleotide oxidized + Ubiquinol-8  (cytosol)
   Genes: KAQ61_RS03585 and sdhC and WP_045266448.1 and WP_045266449.1

13. Succinate dehydrogenase (irreversible)
   Ubiquinone-8 + Succinate → Fumarate + Ubiquinol-8  (cytosol)
   Genes: KAQ61_RS03585 and sdhC and WP_045266448.1 and WP_045266449.1

14. NAD(P) transhydrogenase, EC 1.6.1.1
   Nicotinamide adenine dinucleotide - reduced [cytosol] + Nicotinamide adenine dinucleotide phosphate [cytosol] + 2 H+ [extracellular space] → 2 H+ [cytosol] + Nicotinamide adenine dinucleotide [cytosol] + Nicotinamide adenine dinucleotide phosphate - reduced [cytosol]
   Genes: WP_045266533.1 and WP_045266534.1

15. NAD(P) transhydrogenase (periplasm), EC 1.6.1.1
   Nicotinamide adenine dinucleotide - reduced [cytosol] + Nicotinamide adenine dinucleotide phosphate [cytosol] + 2 H+ [periplasm] → 2 H+ [cytosol] + Nicotinamide adenine dinucleotide [cytosol] + Nicotinamide adenine dinucleotide phosphate - reduced [cytosol]
   Genes: WP_045266533.1 and WP_045266534.1

16. Thioredoxin reductase (NADPH), EC 1.8.1.9
   H+ + Nicotinamide adenine dinucleotide phosphate - reduced + Oxidized thioredoxin → Nicotinamide adenine dinucleotide phosphate + Reduced thioredoxin  (cytosol)
   Genes: WP_042417992.1 or WP_045266061.1 or WP_045266888.1 or WP_045267161.1 or WP_045267382.1 or (WP_042417992.1 and WP_045267382.1) or (trxA and WP_045267382.1)

17. CYO1b
   0.5 O2 + 2 Ferrocytochrome c C42H53FeN8O6S2 → H2O + 2 Ferricytochrome c  (cytosol)
   Genes: WP_042415000.1 and WP_042415006.1 and coxB and WP_045266287.1

18. CYO1 KT
   2 H+ [cytosol] + Ubiquinol-8 [cytosol] + 2 Ferricytochrome c [cytosol] → Ubiquinone-8 [cytosol] + 2 H+ [periplasm] + 2 Ferrocytochrome c C42H53FeN8O6S2 [cytosol]
   Genes: KAQ61_RS00665 and KAQ61_RS00660 and petA

19. Cytochrome oxidase bd (menaquinol-8: 2 protons) (periplasm)
   2 H+ [cytosol] + Menaquinol 8 [cytosol] + 0.5 O2 [cytosol] → H2O [cytosol] + Menaquinone 8 [cytosol] + 2 H+ [periplasm]
   Genes: WP_045267128.1 and WP_045267129.1

20. L-Lactate dehydrogenase (menaquinone), EC 1.1.2.3
   L-Lactate + Menaquinone 8 → Menaquinol 8 + Pyruvate  (cytosol)
   Genes: WP_045266213.1 or WP_045267222.1

21. Nitrate reductase (Menaquinol-8) (periplasm)
   2 H+ [cytosol] + Menaquinol 8 [cytosol] + Nitrate [cytosol] → H2O [cytosol] + Menaquinone 8 [cytosol] + Nitrite [cytosol] + 2 H+ [periplasm]

22. NADH dehydrogenase (menaquinone-8 & 0 protons)
   H+ + Menaquinone 8 + Nicotinamide adenine dinucleotide - reduced → Menaquinol 8 + Nicotinamide adenine dinucleotide  (cytosol)
   Genes: WP_045267064.1

23. Nitrite Reductase (NADH), EC 1.7.1.4
   5 H+ + 3 Nicotinamide adenine dinucleotide - reduced + Nitrite → 2 H2O + 3 Nicotinamide adenine dinucleotide + Ammonium  (cytosol)
   Genes: WP_045266318.1 and WP_045266319.1